29388.310 (emmamglass/ProbioticsAndWomensHealth): Taurine and hypotaurine metabolism
Organism: Staphylococcus capitis
3 reactions and 4 genes.
The model file names no subsystems; reactions are grouped by the subsystem or pathway that their identifiers have in BiGG, VMH, KEGG or MetaCyc, so a group may be only a fragment of its pathway.
The model names genes by KEGG entries, such as scap:AYP1020_1692. These are probably homologs, not this organism's own genes.

- Taurine + (5-L-Glutamyl)-peptide ⇌ 5-Glutamyl-taurine + Peptide in the cytosol. (5-L-Glutamyl)-Peptide:Taurine 5-Glutamyltransferase (EC 2.3.2.2), encoded by scap:AYP1020_1692.
- Phosphate + Acetyl-CoA ⇌ CoA + Acetylphosphate in the cytosol. Acetyl-Coa:Phosphate Acetyltransferase (EC 2.3.1.8), encoded by scap:AYP1020_2338 or orh:Ornrh_2294.
- ATP + Acetate ⇌ ADP + Acetylphosphate in the cytosol. Acetate Kinase (Ec:2.7.2.1) (EC 2.7.2.15), encoded by scap:AYP1020_0991.

Genes: scap:AYP1020_1692, scap:AYP1020_2338, orh:Ornrh_2294, scap:AYP1020_0991